ST32133_grampos_2022gapclosed (jeremymchacon/comets_protocols): Nucleotide Salvage Pathway
Organism: an organism or community that the file does not name
122 reactions and 102 genes.
The model file names no subsystems; reactions are grouped by the subsystem or pathway that their identifiers have in BiGG, VMH, KEGG or MetaCyc, so a group may be only a fragment of its pathway.

- 2',3'-Cyclic UMP + H2O => 3'-UMP + H+ in the periplasm. 2',3'-cyclic-nucleotide phosphodiesterase (UMP) (periplasm) (EC 3.1.4.16), encoded by ST2676249769.
- 3'-UMP + H2O => Phosphate + Uridine in the periplasm. 3'-nucleotidase (UMP) (periplasm) (EC 3.1.3.6), encoded by ST2676249769.
- 2',3'-Cyclic CMP + H2O => 3'-cmp + H+ in the periplasm. 2',3'-cyclic-nucleotide phosphodiesterase (CMP) (periplasm) (EC 3.1.4.16), encoded by ST2676249769.
- 3'-cmp + H2O => Cytidine + Phosphate in the periplasm. 3'-nucleotidase (CMP) (periplasm) (EC 3.1.3.6), encoded by ST2676249769.
- 2',3'-Cyclic AMP + H2O => 3'-AMP + H+ in the periplasm. 2',3'-cyclic-nucleotide phosphodiesterase (AMP) (periplasm) (EC 3.1.4.16), encoded by ST2676249769.
- 3'-AMP + H2O => Adenosine + Phosphate in the periplasm. 3'-nucleotidase (AMP) (periplasm) (EC 3.1.3.6), encoded by ST2676249769.
- 2',3'-Cyclic GMP + H2O => 3'-GMP + H+ in the periplasm. 2',3'-cyclic-nucleotide phosphodiesterase (GMP) (periplasm) (EC 3.1.4.16), encoded by ST2676249769.
- 3'-GMP + H2O => Guanosine + Phosphate in the periplasm. 3'-nucleotidase (GMP) (periplasm) (EC 3.1.3.6), encoded by ST2676249769.
- AMP + ATP <=> 2 ADP in the cytosol. Adenylate kinase (EC 2.7.4.3), encoded by ST2676251147.
- AMP + GTP <=> ADP + GDP in the cytosol. Adentylate kinase (GTP) (EC 2.7.4.4), encoded by ST2676251147.
- ATP => CAMP + Diphosphate in the cytosol. Adenylate cyclase (EC 4.6.1.1), encoded by G_ST2676248900 or ST2676253212.
- CAMP + H2O => AMP + H+ in the cytosol. 3',5'-cyclic-nucleotide phosphodiesterase (EC 3.1.4.53), encoded by ST2676252572.
- ATP + H+ + H2O => ITP + Ammonium in the cytosol. ATP amine hydrolysis (spontaneous) (EC 3.5.4.18), spontaneous (no gene).
- AMP + ITP <=> ADP + IDP in the cytosol. Adentylate kinase (ITP), encoded by ST2676251147.
- H2O + ITP => H+ + IDP + Phosphate in the cytosol. Nucleoside-triphosphatase (ITP) (EC 3.6.1.5), encoded by G_ST2676253503 or ST2676254695.
- H2O + ITP => H+ + IMP + Diphosphate in the cytosol. Nucleoside triphosphate pyrophosphorylase (itp) (EC 3.6.1.8), encoded by G_ST2676250930 or ST2676252919.
- Cytosine + H+ + H2O => Ammonium + Uracil in the cytosol. Cytosine deaminase (EC 3.5.4.1), encoded by G_ST2676247064 or ST2676251337 or ST2676252174.
- Deoxyuridine + Phosphate <=> 2-Deoxy-D-ribose 1-phosphate + Uracil in the cytosol. Deoxyuridine phosphorylase (EC 2.4.2.4), encoded by ST2676248169.
- Deoxyadenosine + Phosphate <=> 2-Deoxy-D-ribose 1-phosphate + Adenine in the cytosol. Purine-nucleoside phosphorylase (Deoxyadenosine) (EC 2.4.2.1), encoded by G_ST2676248169 or ST2676253200.
- Deoxyguanosine + Phosphate <=> 2-Deoxy-D-ribose 1-phosphate + Guanine in the cytosol. Purine-nucleoside phosphorylase (Deoxyguanosine) (EC 2.4.2.4), encoded by G_ST2676248169 or ST2676253200.
- Deoxyinosine + Phosphate <=> 2-Deoxy-D-ribose 1-phosphate + Hypoxanthine in the cytosol. Purine-nucleoside phosphorylase (Deoxyinosine) (EC 2.4.2.4), encoded by G_ST2676248169 or ST2676253200.
- Phosphate + Thymidine <=> 2-Deoxy-D-ribose 1-phosphate + Thymine in the cytosol. Thymidine phosphorylase (EC 2.4.2.4), encoded by ST2676253164.
- H2O + Hypoxanthine + NAD+ => H+ + NADH + Xanthine in the cytosol. Hypoxanthine dehydrogenase (EC 1.17.1.4), encoded by G_ST2676250985 or ST2676254713 or ST2676254715 or ST2676255794 or ST2676255795 or (G_ST2676248889 and ST2676250985) or (G_ST2676250985 and ST2676250986) or (G_ST2676255793 and ST2676255794) or (G_ST2676250985 and ST2676255793 and ST2676255794).
- Phosphate + Xanthosine <=> Alpha-D-Ribose 1-phosphate + Xanthine in the cytosol. Purine-nucleoside phosphorylase (Xanthosine) (EC 2.4.2.1), encoded by G_ST2676248169 or ST2676253200.
- Adenosine + Phosphate <=> Adenine + Alpha-D-Ribose 1-phosphate in the cytosol. Purine-nucleoside phosphorylase (Adenosine) (EC 2.4.2.1), encoded by G_ST2676248169 or ST2676253200.
- Adenine + H+ + H2O => Hypoxanthine + Ammonium in the cytosol. Adenine deaminase (EC 3.5.4.2), encoded by ST2676255156.
- Hypoxanthine + 5-Phospho-alpha-D-ribose 1-diphosphate => IMP + Diphosphate in the cytosol. Hypoxanthine phosphoribosyltransferase (Hypoxanthine) (EC 2.4.2.8), encoded by G_ST2676251492 or ST2676251736.
- Inosine + Phosphate <=> Hypoxanthine + Alpha-D-Ribose 1-phosphate in the cytosol. Purine-nucleoside phosphorylase (Inosine) (EC 2.4.2.15), encoded by G_ST2676248169 or ST2676253200.
- Guanosine + Phosphate <=> Guanine + Alpha-D-Ribose 1-phosphate in the cytosol. Purine-nucleoside phosphorylase (Guanosine) (EC 2.4.2.15), encoded by G_ST2676248169 or ST2676253200.
- Guanine + H+ + H2O => Ammonium + Xanthine in the cytosol. Guanine deaminase (EC 3.5.4.3), encoded by ST2676250833.
- H2O + NAD+ + Xanthine => H+ + NADH + Urate in the cytosol. Xanthine dehydrogenase (EC 1.17.1.4), encoded by G_ST2676248161 or ST2676250985 or ST2676254713 or ST2676254715 or ST2676255794 or ST2676255795 or (G_ST2676248889 and ST2676250985) or (G_ST2676250985 and ST2676250986) or (G_ST2676255793 and ST2676255794) or (G_ST2676250985 and ST2676255793 and ST2676255794).
- 5-Phospho-alpha-D-ribose 1-diphosphate + Xanthine => Diphosphate + Xanthosine 5'-phosphate in the cytosol. Xanthine phosphoribosyltransferase (EC 2.4.2.8), encoded by ST2676251736.
- H2O + Xanthosine 5'-phosphate => Phosphate + Xanthosine in the cytosol. 5'-nucleotidase (XMP) (EC 3.1.3.5), encoded by ST2676249769.
- H2O + Xanthosine => D-Ribose + Xanthine in the cytosol. Xanthosine hydrolase (EC 3.2.2.1), encoded by ST2676251871.
- Guanine + 5-Phospho-alpha-D-ribose 1-diphosphate => GMP + Diphosphate in the cytosol. Guanine phosphoribosyltransferase (EC 2.4.2.8), encoded by G_ST2676251492 or ST2676251736.
- ATP + GMP <=> ADP + GDP in the cytosol. Guanylate kinase (GMP:ATP) (EC 2.7.4.8), encoded by ST2676249014.
- GMP + H2O => Guanosine + Phosphate in the cytosol. 5'-nucleotidase (GMP) (EC 3.1.3.5), encoded by ST2676249769.
- Phosphate + Uridine <=> Alpha-D-Ribose 1-phosphate + Uracil in the cytosol. Pyrimidine-nucleoside phosphorylase (uracil) (EC 2.4.2.3), encoded by ST2676249251.
- H+ + NADH + O2 + Uracil => NAD+ + Ureidoacrylate peracid in the cytosol. Pyrimidine oxygenase, encoded by G_ST2676255506 or (G_ST2676247242 and ST2676247613) or (G_ST2676247242 and ST2676254463) or (G_ST2676247613 and ST2676249983) or (G_ST2676247613 and ST2676255506).
- H2O + Ureidoacrylate peracid => Carbamate + H+ + Peroxyaminoacrylate in the cytosol. Peroxyureidoacrylate hydrolase (EC 3.5.1.110), encoded by ST2676247056.
- Carbamate + 2 H+ => CO2 + Ammonium in the cytosol. Carbamate deaminase (EC 4.2.1.104), spontaneous (no gene).
- NADH + Peroxyaminoacrylate => 3-Aminoacrylate + H2O + NAD+ in the cytosol. Peroxyaminoacrylate reductase, encoded by ST2676253280.
- 3-Aminoacrylate + H+ + H2O => Malonate semialdehyde + Ammonium in the cytosol. 3-aminoacrylate hydrolase (EC 3.5.1.-), encoded by G_ST2676247140 or ST2676248752 or ST2676252655 or ST2676255602.
- 5-Phospho-alpha-D-ribose 1-diphosphate + Uracil => Diphosphate + UMP in the cytosol. Uracil phosphoribosyltransferase (EC 2.4.2.9), encoded by G_ST2676249023 or ST2676252177 or ST2676252543.
- H2O + UMP => Phosphate + Uridine in the cytosol. 5'-nucleotidase (UMP) (EC 3.1.3.5), encoded by G_ST2676249769 or ST2676250196 or ST2676253921 or ST2676255487.
- ATP + Uridine => ADP + H+ + UMP in the cytosol. Uridine kinase  ATPUridine (EC 2.7.1.48), encoded by G_ST2676247948 or ST2676252543 or ST2676253182.
- ATP + UMP <=> ADP + UDP in the cytosol. UMP kinase (EC 2.7.4.4), encoded by G_ST2676249425 or ST2676253993.
- GTP + Uridine => GDP + H+ + UMP in the cytosol. Uridine kinase (GTP:Uridine) (EC 2.7.1.48), encoded by G_ST2676247948 or ST2676252543 or ST2676253182.
- Adenine + 5-Phospho-alpha-D-ribose 1-diphosphate => AMP + Diphosphate in the cytosol. Adenine phosphoribosyltransferase (EC 2.4.2.8), encoded by ST2676249051.
- ATP + CMP <=> ADP + CDP in the cytosol. Cytidylate kinase (CMP) (EC 2.7.4.25), encoded by ST2676249425.
- ATP + CDP <=> ADP + CTP in the cytosol. Nucleoside-diphosphate kinase (ATP:CDP) (EC 2.7.4.6), encoded by ST2676250514.
- CTP + H2O => CDP + H+ + Phosphate in the cytosol. Nucleoside-triphosphatase (CTP) (EC 3.6.1.5), encoded by G_ST2676253503 or ST2676254695.
- CDP + Reduced thioredoxin => DCDP + H2O + Oxidized thioredoxin in the cytosol. Ribonucleoside-diphosphate reductase (CDP) (EC 1.17.4.1), encoded by G_ST2676248187 or ST2676252017 or ST2676253521 or ST2676253683 or ST2676254211 or (G_ST2676253520 and ST2676253521).
- ATP + DCMP <=> ADP + DCDP in the cytosol. Cytidylate kinase (dCMP) (EC 2.7.4.25), encoded by ST2676249425.
- ATP + DCDP <=> ADP + DCTP in the cytosol. Nucleoside-diphosphate kinase (ATP:dCDP) (EC 2.7.4.6), encoded by ST2676250514.
- DCTP + H+ + H2O => DUTP + Ammonium in the cytosol. DCTP deaminase (EC 3.5.4.13), encoded by G_ST2676251737 or ST2676252318.
- DUTP + H2O => DUMP + H+ + Diphosphate in the cytosol. DUTP diphosphatase (EC 3.6.1.23), encoded by G_ST2676249381 or ST2676254274.
- DUMP + H2O => Deoxyuridine + Phosphate in the cytosol. 5'-nucleotidase (dUMP) (EC 3.1.3.89), encoded by G_ST2676249769 or ST2676250196 or ST2676253921 or ST2676255487.
- ATP + Deoxyuridine => ADP + DUMP + H+ in the cytosol. Deoxyuridine kinase (ATP:Deoxyuridine) (EC 2.7.1.21), encoded by ST2676254259.
- DUMP + 5,10-Methylenetetrahydrofolate => 7,8-Dihydrofolate + DTMP in the cytosol. Thymidylate synthase (EC 2.1.1.45), encoded by ST2676254341.
- ATP + DTMP <=> ADP + DTDP in the cytosol. DTMP kinase (EC 2.7.4.9), encoded by ST2676251550.
- ATP + DTDP <=> ADP + DTTP in the cytosol. Nucleoside-diphosphate kinase (ATP:dTDP) (EC 2.7.4.6), encoded by ST2676250514.
- DTTP + H2O => DTMP + H+ + Diphosphate in the cytosol. Nucleoside triphosphate pyrophosphorylase (dttp) (EC 3.6.1.19), encoded by G_ST2676249381 or ST2676252919.
- DTMP + H2O => Phosphate + Thymidine in the cytosol. 5'-nucleotidase (dTMP) (EC 3.1.3.89), encoded by G_ST2676249769 or ST2676250196 or ST2676253921 or ST2676255487.
- ATP + Thymidine => ADP + DTMP + H+ in the cytosol. Thymidine kinase (ATP:thymidine) (EC 2.7.1.21), encoded by ST2676254259.
- ATP + DUDP <=> ADP + DUTP in the cytosol. Nucleoside-diphosphate kinase (ATP:dUDP) (EC 2.7.4.6), encoded by ST2676250514.
- DCTP + H2O => DCMP + H+ + Diphosphate in the cytosol. Nucleoside triphosphate pyrophosphorylase (dctp) (EC 3.6.1.65), encoded by G_ST2676249102 or ST2676249381 or ST2676252919 or ST2676253372.
- DCMP + H2O => Deoxycytidine + Phosphate in the cytosol. 5'-nucleotidase (dCMP) (EC 3.1.3.89), encoded by ST2676249769.
- Deoxycytidine + H+ + H2O => Deoxyuridine + Ammonium in the cytosol. Deoxycytidine deaminase (EC 3.5.4.5), encoded by ST2676256317.
- CTP + H2O => CMP + H+ + Diphosphate in the cytosol. Nucleoside triphosphate pyrophosphorylase (ctp) (EC 3.6.1.8), encoded by G_ST2676249102 or ST2676252919 or ST2676253372.
- CTP + 2 Flavodoxin reduced + 2 H+ => DCTP + 2 Flavodoxin semi oxidized + H2O in the cytosol. Ribonucleoside-triphosphate reductase (CTP) (flavodoxin), no gene assigned.
- 2 GTP => 2 Diphosphate + Cyclic diguanosine monophosphate in the cytosol. Diguanylate cyclase, encoded by G_ST2676248118 or ST2676248119 or ST2676248243 or ST2676249476 or ST2676250632 or ST2676250805 or ST2676251115 or ST2676253215 or ST2676255950 or ST2676256456.
- GTP + 2 H2O => GMP + 2 H+ + 2 Phosphate in the cytosol. GTP diphosphohydrolase (EC 3.6.1.5), encoded by ST2676249050.
- GTP + H+ + H2O => Ammonium + XTP in the cytosol. GTP amine hydrolysis (spontaneous), spontaneous (no gene).
- H2O + XTP => H+ + Diphosphate + Xanthosine 5'-phosphate in the cytosol. Nucleoside triphosphate pyrophosphorylase (xtp) (EC 3.6.1.66), encoded by ST2676250930.
- GTP => 3',5'-Cyclic GMP + Diphosphate in the cytosol. Guanylate cyclase (EC 4.6.1.2), encoded by ST2676248900.
- 3',5'-Cyclic GMP + H2O => GMP + H+ in the cytosol. 3',5'-cyclic-nucleotide phosphodiesterase (EC 3.1.4.35), encoded by ST2676252572.
- H2O + 5-Phosphoguanylyl(3->5)guanosine => 2 GMP + H+ in the cytosol. Linear diguanylate phosphodiesterase, no gene assigned.
- ATP + GDP <=> ADP + GTP in the cytosol. Nucleoside-diphosphate kinase (ATP:GDP) (EC 2.7.4.6), encoded by ST2676250514.
- ATP + UDP <=> ADP + UTP in the cytosol. Nucleoside-diphosphate kinase (ATP:UDP) (EC 2.7.4.6), encoded by ST2676250514.
- H2O + UTP => H+ + Diphosphate + UMP in the cytosol. Nucleoside triphosphate pyrophosphorylase (utp) (EC 3.6.1.8), encoded by ST2676252919.
- ATP + H+ + Nicotinate D-ribonucleotide <=> Deamino-NAD+ + Diphosphate in the cytosol. Nicotinate-nucleotide adenylyltransferase (EC 2.7.7.18), encoded by ST2676250480.
- H2O + Xanthosine 5'-phosphate => Phosphate + Xanthosine in the periplasm. 5'-nucleotidase (XMP) (EC 3.1.3.5), encoded by ST2676252385.
- H2O + IMP => Inosine + Phosphate in the periplasm. 5'-nucleotidase (IMP) (EC 3.1.3.5), encoded by ST2676252385.
- H2O + UMP => Phosphate + Uridine in the periplasm. 5'-nucleotidase (UMP) (EC 3.1.3.5), encoded by ST2676252385.
- DCMP + H2O => Deoxycytidine + Phosphate in the periplasm. 5'-nucleotidase (dCMP) (EC 3.1.3.89), encoded by ST2676252385.
- CMP + H2O => Cytidine + Phosphate in the cytosol. 5'-nucleotidase (CMP) (EC 3.1.3.91), encoded by ST2676249769.
- Cytidine + H+ + H2O => Ammonium + Uridine in the cytosol. Cytidine deaminase (EC 3.5.4.5), encoded by G_ST2676253163 or ST2676256317.
- ATP + Cytidine => ADP + CMP + H+ in the cytosol. ATP:cytidine 5'-phosphotransferase (EC 2.7.1.48), encoded by G_ST2676247948 or ST2676252543.
- Cytidine + GTP => CMP + GDP + H+ in the cytosol. Cytidine kinase (GTP) (EC 2.7.1.48), encoded by G_ST2676247948 or ST2676252543 or ST2676253182.
- CMP + H2O => Cytidine + Phosphate in the periplasm. 5'-nucleotidase (CMP) (EC 3.1.3.91), encoded by ST2676252385.
- DTMP + H2O => Phosphate + Thymidine in the periplasm. 5'-nucleotidase (dTMP) (EC 3.1.3.89), encoded by ST2676252385.
- DAMP + H2O => Deoxyadenosine + Phosphate in the periplasm. 5'-nucleotidase (dAMP) (EC 3.1.3.89), encoded by ST2676252385.
- AMP + H2O => Adenosine + Phosphate in the cytosol. 5'-nucleotidase (AMP) (EC 3.1.3.5), encoded by ST2676249769.
- Adenosine + H+ + H2O => Inosine + Ammonium in the cytosol. Adenosine deaminase (EC 3.5.4.4), encoded by G_ST2676250437 or ST2676253173 or ST2676254065.
- H2O + Inosine => Hypoxanthine + D-Ribose in the cytosol. Inosine hydrolase (EC 3.2.2.8), encoded by ST2676251871.
- Adenosine + ATP => ADP + AMP + H+ in the cytosol. Adenosine kinase (EC 2.7.1.74), encoded by G_ST2676249939 or ST2676251147.
- AMP + H2O => Adenosine + Phosphate in the periplasm. 5'-nucleotidase (AMP) (EC 3.1.3.5), encoded by ST2676252385.
- DGMP + H2O => Deoxyguanosine + Phosphate in the periplasm. 5'-nucleotidase (dGMP) (EC 3.1.3.89), encoded by ST2676252385.
- GMP + H2O => Guanosine + Phosphate in the periplasm. 5'-nucleotidase (GMP) (EC 3.1.3.5), encoded by ST2676252385.
- GTP + H2O => GDP + H+ + Phosphate in the cytosol. Nucleoside-triphosphatase (GTP) (EC 3.6.5.6), encoded by G_ST2676253503 or ST2676254695.
- GTP + H2O => GMP + H+ + Diphosphate in the cytosol. Nucleoside triphosphate pyrophosphorylase (gtp) (EC 3.6.1.8), encoded by G_ST2676251629 or ST2676252919.
- ATP + H2O => AMP + H+ + Diphosphate in the cytosol. Nucleoside triphosphate pyrophosphorylase (atp) (EC 3.6.1.8), encoded by ST2676252919.
- GTP + H2O => Guanosine + Inorganic triphosphate in the cytosol. Nucleoside triphosphate tripolyhydrolase, encoded by ST2676250328.
- ADP + Reduced thioredoxin => DADP + H2O + Oxidized thioredoxin in the cytosol. Ribonucleoside-diphosphate reductase (ADP) (EC 1.17.4.1), encoded by G_ST2676248187 or ST2676252017 or ST2676253521 or ST2676253683 or ST2676254211 or (G_ST2676253520 and ST2676253521).
- ATP + DAMP <=> ADP + DADP in the cytosol. Deoxyadenylate kinase (EC 2.7.4.3), encoded by G_ST2676251147 or ST2676252024.
- ATP + DADP <=> ADP + DATP in the cytosol. Nucleoside-diphosphate kinase (ATP:dADP) (EC 2.7.4.6), encoded by ST2676250514.
- DATP + H+ + H2O => DITP + Ammonium in the cytosol. DATP amine hydrolysis (spontaneous), spontaneous (no gene).
- DITP + H2O => DIMP + H+ + Diphosphate in the cytosol. Nucleoside triphosphate pyrophosphorylase (ditp) (EC 3.6.1.66), encoded by G_ST2676250930 or ST2676252919.
- DIMP + H2O => Deoxyinosine + Phosphate in the cytosol. 5'-nucleotidase (dIMP), no gene assigned.
- DATP + H2O => DAMP + H+ + Diphosphate in the cytosol. Nucleoside triphosphate pyrophosphorylase (datp) (EC 3.6.1.19), encoded by ST2676252919.
- DAMP + H2O => Deoxyadenosine + Phosphate in the cytosol. 5'-nucleotidase (dAMP) (EC 3.1.3.89), encoded by ST2676249769.
- Deoxyadenosine + H+ + H2O => Deoxyinosine + Ammonium in the cytosol. Deoxyadenosine deaminase (EC 3.5.4.4), encoded by G_ST2676250437 or ST2676254065.
- GDP + Reduced thioredoxin => DGDP + H2O + Oxidized thioredoxin in the cytosol. Ribonucleoside-diphosphate reductase (GDP) (EC 1.17.4.1), encoded by G_ST2676248187 or ST2676252017 or ST2676253521 or ST2676253683 or ST2676254211 or (G_ST2676253520 and ST2676253521).
- ATP + DGMP <=> ADP + DGDP in the cytosol. Deoxyguanylate kinase (dGMP:ATP) (EC 2.7.4.8), encoded by ST2676249014.
- ATP + DGDP <=> ADP + DGTP in the cytosol. Nucleoside-diphosphate kinase (ATP:dGDP) (EC 2.7.4.6), encoded by ST2676250514.
- DGTP + H2O => DGMP + H+ + Diphosphate in the cytosol. Nucleoside triphosphate pyrophosphorylase (dgtp) (EC 3.6.1.19), encoded by G_ST2676251629 or ST2676252919.
- DGMP + H2O => Deoxyguanosine + Phosphate in the cytosol. 5'-nucleotidase (dGMP) (EC 3.1.3.89), encoded by ST2676249769.
- DGTP + H2O => Deoxyguanosine + Inorganic triphosphate in the cytosol. Nucleoside triphosphate tripolyhydrolase (EC 3.1.5.1), encoded by ST2676250328.
- Reduced thioredoxin + UDP => DUDP + H2O + Oxidized thioredoxin in the cytosol. Ribonucleoside-diphosphate reductase (UDP) (EC 1.17.4.1), encoded by G_ST2676248187 or ST2676252017 or ST2676253521 or ST2676253683 or ST2676254211 or (G_ST2676253520 and ST2676253521).
- ATP + Flavodoxin (reduced) - obsolete => DATP + H2O + Flavodoxin (oxidized) - obsolete in the cytosol. Ribonucleoside-triphosphate reductase (ATP) (flavodoxin), no gene assigned.
- 2 Flavodoxin reduced + GTP + 2 H+ => DGTP + 2 Flavodoxin semi oxidized + H2O in the cytosol. Ribonucleoside-triphosphate reductase (GTP) (flavodoxin), no gene assigned.